# Cardiolipin Biosynthesis CL(i-12:0/a-15:0/i-21:0/a-21:0) (SMP0050042, PW050950)

Organism: Homo sapiens
Category: Disease

## Summary
Cardiolipin (CL) is an important component of the inner mitochondrial membrane where it constitutes about 20% of the total lipid composition. It is essential for the optimal function of numerous enzymes that are involved in mitochondrial energy metabolism. (Wikipedia) Cardiolipin biosynthesis occurs mainly in the mitochondria, but there also exists an alternative synthesis route for CDP-diacylglycerol that takes place in the endoplasmic reticulum. This second route may supplement this pathway. All membrane-localized enzymes are coloured dark green in the image. First, dihydroxyacetone phosphate (or glycerone phosphate) from glycolysis is used by the cytosolic enzyme glycerol-3-phosphate dehydrogenase [NAD(+)] to synthesize sn-glycerol 3-phosphate. Second, the mitochondrial outer membrane enzyme glycerol-3-phosphate acyltransferase esterifies an acyl-group to the sn-1 position of sn-glycerol 3-phosphate to form 1-acyl-sn-glycerol 3-phosphate (lysophosphatidic acid or LPA). Third, the enzyme 1-acyl-sn-glycerol-3-phosphate acyltransferase converts LPA into phosphatidic acid (PA or 1,2-diacyl-sn-glycerol 3-phosphate) by esterifying an acyl-group to the sn-2 position of the glycerol backbone. PA is then transferred to the inner mitochondrial membrane to continue cardiolipin synthesis. Fourth, magnesium-dependent phosphatidate cytidylyltransferase catalyzes the conversion of PA into CDP-diacylglycerol. Fifth, CDP-diacylglycerol--glycerol-3-phosphate 3-phosphatidyltransferase synthesizes phosphatidylglycerophosphate (PGP). Sixth, phosphatidylglycerophosphatase and protein-tyrosine phosphatase dephosphorylates PGP to form phosphatidylglycerol (PG). Last, cardiolipin synthase catalyzes the synthesis of cardiolipin by transferring a phosphatidyl group from a second CDP-diacylglycerol to PG. It requires a divalent metal cation cofactor. Newly synthesized cardiolipins undergo remodeling, a process carried out by the enzyme tafazzin. A mutated tafazzin gene disrupts this post-synthetic remodeling and causes Barth syndrome (BTHS), an X-linked human disease (PMID: 16973164). BTHS patients seem to lack acyl specificity and consequently, many potential cardiolipin species can exist (PMID: 16226238).

## Proteins
Phosphatidate cytidylyltransferase 2 (CDS2, O95674); Cardiolipin synthase (CRLS1, Q9UJA2); CDP-diacylglycerol--glycerol-3-phosphate 3-phosphatidyltransferase, mitochondrial (PGS1, Q32NB8); Glycerol-3-phosphate acyltransferase 1, mitochondrial (GPAM, Q9HCL2); Glycerol-3-phosphate dehydrogenase [NAD(+)], cytoplasmic (GPD1, P21695); Phosphatidylglycerophosphatase and protein-tyrosine phosphatase 1 (PTPMT1, Q8WUK0); 1-acyl-sn-glycerol-3-phosphate acyltransferase epsilon (AGPAT5, Q9NUQ2)

## Metabolites
Anteisopentadecanoyl-CoA; CDP-DG(i-12:0/a-15:0); CDP-DG(i-21:0/a-21:0); CL(i-12:0/a-15:0/i-21:0/a-21:0); Coenzyme A; Cytidine monophosphate; Cytidine triphosphate; Dihydroxyacetone phosphate; Glycerol 3-phosphate; Hydrogen Ion; Isododecanoyl-CoA; LPA(i-12:0/0:0); NAD; NADH; PA(i-12:0/a-15:0); PG(i-12:0/a-15:0); PGP(i-12:0/a-15:0); Phosphate; Pyrophosphate; Water

## Steps
1. NADH + Dihydroxyacetone phosphate + Hydrogen Ion => NAD + Glycerol 3-phosphate; catalyst: Glycerol-3-phosphate dehydrogenase [NAD(+)], cytoplasmic (GPD1)
2. Isododecanoyl-CoA + Glycerol 3-phosphate => Coenzyme A + LPA(i-12:0/0:0); catalyst: Glycerol-3-phosphate acyltransferase 1, mitochondrial (GPAM)
3. LPA(i-12:0/0:0) + Anteisopentadecanoyl-CoA => Coenzyme A + PA(i-12:0/a-15:0); catalyst: 1-acyl-sn-glycerol-3-phosphate acyltransferase epsilon (AGPAT5)
4. Cytidine triphosphate + PA(i-12:0/a-15:0) => CDP-DG(i-12:0/a-15:0) + Pyrophosphate; catalyst: Phosphatidate cytidylyltransferase 2 (CDS2); EC 2.7.7.41
5. CDP-DG(i-12:0/a-15:0) + Glycerol 3-phosphate => Cytidine monophosphate + PGP(i-12:0/a-15:0); catalyst: CDP-diacylglycerol--glycerol-3-phosphate 3-phosphatidyltransferase, mitochondrial (PGS1); EC 2.7.8.5
6. Water + PGP(i-12:0/a-15:0) => PG(i-12:0/a-15:0) + Phosphate; catalyst: Phosphatidylglycerophosphatase and protein-tyrosine phosphatase 1 (PTPMT1)
7. CDP-DG(i-21:0/a-21:0) + PG(i-12:0/a-15:0) => Cytidine monophosphate + CL(i-12:0/a-15:0/i-21:0/a-21:0); catalyst: Cardiolipin synthase (CRLS1)

## Linked pathways
Glycolysis via Dihydroxyacetone phosphate

## References
PMID 16678169, PMID 21173190, PMID 22409430, PMID 18238778, PMID 16460752, PMID 24549054, PMID 7772607, PMID 14702039, PMID 17974005